Pathway: Nitrogen cycle - Rodentibacter pneumotropicus
KEGG pathway rpne01310
Organism: Rodentibacter pneumotropicus (Prokaryotes > Bacteria > other Gammaproteobacteria > Rodentibacter)
Genes are placed on KEGG's reference pathway by orthology. The organism may not use every step.
Class: Pathway map

[Reactions]
Nitrite => Ammonia. Ammonia + 2 H2O + 6 Ferricytochrome c <=> Nitrite + 6 Ferrocytochrome c + 6 H+ (R05712, EC 1.7.2.2). Catalysed by nitrite reductase (cytochrome c-552): nrfA (NCTC8284_03424).
